SRR9220541.asm1 (Gibbons-Lab/2021_microbiome_course_data): Transport (part 2 of 2)
Organism: an organism or community that the file does not name
221 reactions and 260 genes.
The model file names no subsystems; reactions are grouped by the subsystem or pathway that their identifiers have in BiGG, VMH, KEGG or MetaCyc, so a group may be only a fragment of its pathway.

- ATP [cytosol] + H2O [cytosol] + Lysine-glutamine-glycine tripeptide [extracellular space] → ADP [cytosol] + H+ [cytosol] + Lysine-glutamine-glycine tripeptide [cytosol] + Phosphate [cytosol]. Tripeptide transport, encoded by k141_279_62.
- H+ [extracellular space] + L-Lysine [cytosol] → H+ [cytosol] + L-Lysine [extracellular space]. L lysine transport out via proton antiport reversible, encoded by k141_184_1 or k141_63_56.
- ATP [cytosol] + H2O [cytosol] + Maltoheptaose [extracellular space] → ADP [cytosol] + H+ [cytosol] + Maltoheptaose [cytosol] + Phosphate [cytosol]. MALTHPabc, encoded by k141_268_64 and k141_286_8.
- ATP [cytosol] + H2O [cytosol] + Maltohexaose [extracellular space] → ADP [cytosol] + H+ [cytosol] + Maltohexaose [cytosol] + Phosphate [cytosol]. Maltohexaose transport via ABC system, encoded by k141_268_64 and k141_286_8 and k141_286_9.
- ATP [cytosol] + H2O [cytosol] + Maltotriose [extracellular space] → ADP [cytosol] + H+ [cytosol] + Maltotriose [cytosol] + Phosphate [cytosol]. Maltotriose transport via ABC system (EC 3.6.3), encoded by (k141_286_10 and k141_286_8) or (k141_268_64 and k141_286_8 and k141_286_9) or (k141_286_10 and k141_286_8 and k141_286_9).
- ATP [cytosol] + H2O [cytosol] + Maltose [extracellular space] → ADP [cytosol] + H+ [cytosol] + Maltose [cytosol] + Phosphate [cytosol]. Maltose transport via ABC system (EC 3.6.3.19), encoded by k141_185_109 or k141_268_64 or k141_286_8 or (k141_185_109 and k141_286_9) or (k141_268_64 and k141_286_8) or (k141_286_10 and k141_286_8) or (k141_286_8 and k141_286_9) or (k141_185_108 and k141_185_110 and k141_286_8) or (k141_286_10 and k141_286_8 and k141_286_9).
- Maltose [extracellular space] + Phosphoenolpyruvate [cytosol] → Maltose 6'-phosphate [cytosol] + Pyruvate [cytosol]. Maltose transport via PEP:Pyr PTS, encoded by (k141_280_59 and k141_318_15) or (k141_318_14 and k141_73_22) or (k141_266_44 and k141_279_76 and k141_318_14).
- H+ [extracellular space] + L-Malate [extracellular space] → H+ [cytosol] + L-Malate [cytosol]. L malate reversible transport via proton symport, encoded by k141_176_10 or k141_326_8 or k141_71_63.
- L-Malate [extracellular space] + Sodium [extracellular space] → L-Malate [cytosol] + Sodium [cytosol]. Namalate symporter, encoded by k141_176_10.
- L-Malate [extracellular space] + Sodium [extracellular space] → L-Malate [periplasm] + Sodium [periplasm]. Na+/malate symporter, encoded by k141_261_111.
- D-Mannose [extracellular space] + Phosphoenolpyruvate [cytosol] → D-Mannose 6-phosphate [cytosol] + Pyruvate [cytosol]. D-mannose transport via PEP:Pyr PTS, encoded by (k141_176_125 and k141_318_14) or (k141_176_126 and k141_318_14) or (k141_176_127 and k141_318_14) or (k141_176_127 and k141_92_36) or (k141_21_9 and k141_92_38) or (k141_23_55 and k141_284_3) or (k141_318_14 and k141_93_23) or (k141_128_19 and k141_154_11 and k141_23_55) or (k141_21_7 and k141_21_8 and k141_21_9) or (k141_266_44 and k141_318_14 and k141_93_23) or (k141_176_125 and k141_176_127 and k141_45_3 and k141_92_36) or (k141_21_7 and k141_21_8 and k141_45_2 and k141_92_35).
- ATP [cytosol] + H2O [cytosol] + Melibiose [extracellular space] → ADP [cytosol] + H+ [cytosol] + Melibiose [cytosol] + Phosphate [cytosol]. Melibiose transport via ABC system (import), encoded by k141_286_10 and k141_286_8 and k141_286_9.
- ATP [cytosol] + H2O [cytosol] + D-Methionine [extracellular space] → ADP [cytosol] + H+ [cytosol] + D-Methionine [cytosol] + Phosphate [cytosol]. D-methionine transport via ABC system, encoded by (k141_124_2 and k141_124_3) or (k141_124_2 and k141_124_3 and k141_124_4) or (k141_124_2 and k141_124_3 and k141_90_6) or (k141_138_122 and k141_176_219 and k141_176_220).
- ATP [cytosol] + H2O [cytosol] + L-Methionine Sulfoxide [extracellular space] → ADP [cytosol] + H+ [cytosol] + L-Methionine Sulfoxide [cytosol] + Phosphate [cytosol]. L-Methionine S-oxide transport via ABC system, encoded by k141_124_3 or (k141_124_3 and k141_124_4).
- ATP [cytosol] + H2O [cytosol] + L-methionine-R-sulfoxide [extracellular space] → ADP [cytosol] + H+ [cytosol] + L-methionine-R-sulfoxide [cytosol] + Phosphate [cytosol]. L-Methionine R-oxide transport via ABC system, encoded by k141_124_3 or (k141_124_3 and k141_124_4).
- ATP [cytosol] + H2O [cytosol] + L methionine R oxide [extracellular space] → ADP [cytosol] + H+ [cytosol] + L methionine R oxide [cytosol] + Phosphate [cytosol]. L methionine R oxide transport via ABC system, encoded by (k141_124_2 and k141_124_3 and k141_124_4) or (k141_138_122 and k141_176_219 and k141_176_220).
- ATP [cytosol] + H2O [cytosol] + L Methionine S oxide [extracellular space] → ADP [cytosol] + H+ [cytosol] + L Methionine S oxide [cytosol] + Phosphate [cytosol]. L methionine S oxide transport via ABC system, encoded by (k141_124_2 and k141_124_3 and k141_124_4) or (k141_138_122 and k141_176_219 and k141_176_220).
- ATP [cytosol] + H2O [cytosol] + L-Methionine [extracellular space] → ADP [cytosol] + H+ [cytosol] + L-Methionine [cytosol] + Phosphate [cytosol]. L-methionine transport via ABC system, encoded by k141_124_3 or k141_176_219 or k141_176_220 or k141_261_73 or k141_266_177 or (k141_124_2 and k141_124_3) or (k141_124_3 and k141_124_4) or (k141_124_2 and k141_124_3 and k141_124_4) or (k141_124_2 and k141_124_3 and k141_90_6) or (k141_138_122 and k141_176_219 and k141_176_220).
- D-Mannitol [extracellular space] + Phosphoenolpyruvate [cytosol] → D-Mannitol 1-phosphate [cytosol] + Pyruvate [cytosol]. Mannitol transport via PEP:Pyr PTS, encoded by (k141_185_164 and k141_255_5) or (k141_255_5 and k141_318_14) or (k141_185_164 and k141_255_5 and k141_318_14 and k141_325_2).
- ATP [cytosol] + H2O [cytosol] + Methanesulfonate [extracellular space] → ADP [cytosol] + H+ [cytosol] + Methanesulfonate [cytosol] + Phosphate [cytosol]. Methanesulfonate transport via ABC system, encoded by k141_18_26 and k141_256_21.
- 4 H+ [cytosol] + Sodium [cytosol] + NADH [cytosol] + Ubiquinone-8 [cytosol] → 3 H+ [periplasm] + Sodium [periplasm] + NAD+ [cytosol] + Ubiquinol-8 [cytosol]. NADH: quinone oxidoreductas, NQR-type, encoded by k141_279_65.
- 2 H+ [extracellular space] + Sodium [cytosol] → 2 H+ [cytosol] + Sodium [extracellular space]. Sodium proton antiporter (H:NA is 2), encoded by k141_138_90 or k141_185_13 or (k141_138_118 and k141_185_13).
- H+ [extracellular space] + Nitrate [extracellular space] → H+ [cytosol] + Nitrate [cytosol]. Nitrate transport in via proton symport, encoded by k141_167_35 or k141_59_12.
- H+ [periplasm] + Octadecanoate (n-C18:0) [periplasm] → H+ [cytosol] + Octadecanoate (n-C18:0) [cytosol]. Octadecanoate transport via proton symport, encoded by k141_190_14.
- H+ [periplasm] + Octadecenoate (n-C18:1) [periplasm] → H+ [cytosol] + Octadecenoate (n-C18:1) [cytosol]. Octadecenoate transport via proton symport, encoded by k141_190_14.
- H+ [extracellular space] + L-Phenylalanine [extracellular space] → H+ [cytosol] + L-Phenylalanine [cytosol]. L phenylalanine reversible transport via proton symport, encoded by k141_19_12 or k141_327_2.
- ATP [cytosol] + H2O [cytosol] + Phosphate [extracellular space] → ADP [cytosol] + H+ [cytosol] + 2 Phosphate [cytosol]. Phosphate transport via ABC system (EC 3.6.3.27), encoded by k141_159_2 or k141_185_85 or k141_20_24 or k141_20_25 or k141_20_26 or (k141_20_24 and k141_20_26) or (k141_20_25 and k141_20_26) or (k141_20_26 and k141_261_72) or (k141_185_85 and k141_185_86 and k141_20_26) or (k141_185_86 and k141_20_24 and k141_20_26) or (k141_20_24 and k141_20_25 and k141_20_26).
- 3 Sodium [extracellular space] + Phosphate [extracellular space] → 3 Sodium [cytosol] + Phosphate [cytosol]. Phosphate transport in/out via three Na+ symporter, encoded by k141_276_3.
- ATP [cytosol] + H2O [cytosol] + Diphosphate [extracellular space] → ADP [cytosol] + H+ [cytosol] + Phosphate [cytosol] + Diphosphate [cytosol]. Diphosphate transport in via ABC system, encoded by k141_185_85 and k141_185_86 and k141_20_26.
- H+ [extracellular space] + Diphosphate [extracellular space] → H+ [cytosol] + Diphosphate [cytosol]. Diphosphate transporter,, encoded by k141_159_2.
- ATP [cytosol] + H2O [cytosol] + Proline-histidine-glutamine tripeptide [extracellular space] → ADP [cytosol] + H+ [cytosol] + Phosphate [cytosol] + Proline-histidine-glutamine tripeptide [cytosol]. Tripeptide Opp3 transport, encoded by k141_261_50 and k141_67_6 and k141_67_7 and k141_67_8 and k141_67_9.
- ATP [cytosol] + H2O [cytosol] + L-Proline [extracellular space] → ADP [cytosol] + H+ [cytosol] + Phosphate [cytosol] + L-Proline [cytosol]. L-proline transport via ABC system, encoded by k141_176_219 or k141_176_220 or k141_261_73 or k141_266_177 or k141_61_18 or k141_87_14 or (k141_80_22 and k141_80_23) or (k141_87_13 and k141_87_14).
- ATP [cytosol] + H2O [cytosol] + Putrescine [extracellular space] → ADP [cytosol] + H+ [cytosol] + Phosphate [cytosol] + Putrescine [cytosol]. Putrescine transport via ABC system (EC 3.6.3.31), encoded by k141_261_22 or k141_266_19 or k141_2_30 or (k141_266_19 and k141_266_21 and k141_266_22) or (k141_261_20 and k141_261_21 and k141_261_22 and k141_266_22) or (k141_261_21 and k141_266_19 and k141_266_21 and k141_266_22) or (k141_261_23 and k141_266_19 and k141_266_20 and k141_266_21).
- Agmatine [periplasm] + Putrescine [cytosol] ⇌ Agmatine [cytosol] + Putrescine [periplasm]. Agmatine/putrescine antiporter (periplasm), encoded by k141_187_6.
- H+ [extracellular space] + Riboflavin C17H20N4O6 [extracellular space] → H+ [cytosol] + Riboflavin C17H20N4O6 [cytosol]. Riboflavin transport in via proton symport, encoded by k141_274_9.
- ATP [cytosol] + H2O [cytosol] + L-Rhamnose [extracellular space] → ADP [cytosol] + H+ [cytosol] + Phosphate [cytosol] + L-Rhamnose [cytosol]. L-rhamnose transport (ATP-dependent), encoded by k141_247_7 and k141_247_8 and k141_67_8.
- Phosphoenolpyruvate [cytosol] + Salicin [extracellular space] → Pyruvate [cytosol] + Salicin 6-phosphate [cytosol]. Salicin transport via PEP:Pyr PTS, encoded by k141_318_14 or (k141_318_14 and k141_80_55).
- Salicylate [extracellular space] ⇌ Salicylate [cytosol]. SALCt, no gene assigned.
- ATP [cytosol] + H2O [cytosol] + Serine-glutamine-glycine tripeptide [extracellular space] → ADP [cytosol] + H+ [cytosol] + Phosphate [cytosol] + Serine-glutamine-glycine tripeptide [cytosol]. Tripeptide transport, encoded by k141_279_62 or (k141_261_50 and k141_67_6 and k141_67_7 and k141_67_8 and k141_67_9).
- ATP [cytosol] + H2O [cytosol] + L-Serine [periplasm] → ADP [cytosol] + H+ [cytosol] + Phosphate [cytosol] + L-Serine [cytosol]. L-serine transport via ABC system (periplasm), encoded by k141_185_113 and k141_185_114 and k141_185_115.
- H+ [extracellular space] + L-Serine [extracellular space] → H+ [cytosol] + L-Serine [cytosol]. L serine reversible transport via proton symport, encoded by k141_19_12 or k141_244_24 or k141_280_80 or k141_63_31.
- H+ [extracellular space] + Shikimate [extracellular space] → H+ [cytosol] + Shikimate [cytosol]. SKMt2, encoded by k141_326_3.
- ATP [cytosol] + H2O [cytosol] + Iron bound extracellular staphyloferrin A [extracellular space] → ADP [cytosol] + Fe2+ [cytosol] + H+ [cytosol] + Phosphate [cytosol] + Staphyloferrin A [cytosol]. Siderophore Mediated Iron Acquisition: Staphyloferrin B transport via ABC, encoded by k141_125_4 and k141_125_5 and k141_125_6 and k141_249_40.
- ATP [cytosol] + H2O [cytosol] + Staphyloferrin A [cytosol] → ADP [cytosol] + H+ [cytosol] + Phosphate [cytosol] + Staphyloferrin A [extracellular space]. Siderophore Mediated Iron Acquisition: Staphyloferrin A export, encoded by k141_249_38 and k141_249_40 and k141_99_50.
- H+ [extracellular space] + Sulfate [extracellular space] → H+ [cytosol] + Sulfate [cytosol]. Sulfate transport in via proton symport, encoded by k141_114_11.
- ATP [cytosol] + H2O [cytosol] + Spermidine [extracellular space] → ADP [cytosol] + H+ [cytosol] + Phosphate [cytosol] + Spermidine [cytosol]. Spermidine transport via ABC system (EC 3.6.3.31), encoded by k141_266_19 or k141_266_21 or (k141_266_19 and k141_266_21 and k141_266_22) or (k141_261_20 and k141_261_21 and k141_261_22 and k141_266_22) or (k141_261_21 and k141_266_19 and k141_266_21 and k141_266_22) or (k141_261_23 and k141_266_19 and k141_266_20 and k141_266_21).
- ATP [cytosol] + H2O [cytosol] + Sucrose [periplasm] → ADP [cytosol] + H+ [cytosol] + Phosphate [cytosol] + Sucrose [cytosol]. Sucrose ABC transporter (periplasm), encoded by k141_268_64 and k141_286_9.
- Phosphoenolpyruvate [cytosol] + Sucrose [extracellular space] → Pyruvate [cytosol] + Sucrose 6-phosphate [cytosol]. Sucrose transport via PEP:Pyr PTS, encoded by k141_243_11 or k141_318_14 or (k141_243_11 and k141_318_14) or (k141_318_14 and k141_318_26).
- ATP [cytosol] + H2O [cytosol] + Sulfoacetate [extracellular space] → ADP [cytosol] + H+ [cytosol] + Phosphate [cytosol] + Sulfoacetate [cytosol]. Sulfoacetate transport via ABC system, encoded by k141_18_26 and k141_256_21.
- ATP [cytosol] + H2O [cytosol] + Sulfate [extracellular space] → ADP [cytosol] + H+ [cytosol] + Phosphate [cytosol] + Sulfate [cytosol]. Sulfate transport via ABC system (EC 3.6.3.25), encoded by k141_318_19 or (k141_261_117 and k141_261_118) or (k141_261_117 and k141_318_20) or (k141_261_118 and k141_327_45) or (k141_318_20 and k141_327_45) or (k141_23_19 and k141_318_19 and k141_318_20 and k141_318_21).
- Sulfur [extracellular space] ⇌ Sulfur [cytosol]. Sulfur diffusion, spontaneous (no gene).
- ATP [cytosol] + H2O [cytosol] + Taurine [extracellular space] → ADP [cytosol] + H+ [cytosol] + Phosphate [cytosol] + Taurine [cytosol]. Taurine transport via ABC system (EC 3.6.3.36), encoded by k141_256_20 or k141_256_21 or k141_256_22 or (k141_18_26 and k141_256_21) or (k141_18_25 and k141_18_26 and k141_18_28).
- H+ [extracellular space] + Thymidine [extracellular space] → H+ [cytosol] + Thymidine [cytosol]. Thymidine transport in via proton symport, encoded by k141_154_18 or k141_244_29 or k141_93_26.
- ATP [cytosol] + H2O [cytosol] + Thiamin [extracellular space] → ADP [cytosol] + H+ [cytosol] + Phosphate [cytosol] + Thiamin [cytosol]. Thiamine transport via ABC system, encoded by k141_261_62.
- H+ [extracellular space] + L-Threonine [extracellular space] → H+ [cytosol] + L-Threonine [cytosol]. L threonine reversible transport via proton symport, encoded by k141_19_12.
- ATP [cytosol] + H2O [cytosol] + Trehalose [extracellular space] → ADP [cytosol] + H+ [cytosol] + Phosphate [cytosol] + Trehalose [cytosol]. Trehalose  transport via ABC system, encoded by (k141_268_64 and k141_286_8) or (k141_286_10 and k141_286_8).
- Phosphoenolpyruvate [cytosol] + Trehalose [extracellular space] → Pyruvate [cytosol] + Alpha,alpha'-Trehalose 6-phosphate [cytosol]. Trehalose transport via PEP:Pyr PTS (EC 2.7.1.69), encoded by (k141_243_11 and k141_318_14) or (k141_266_44 and k141_279_76) or (k141_318_14 and k141_80_55).
- H+ [extracellular space] + L-Tryptophan [extracellular space] → H+ [cytosol] + L-Tryptophan [cytosol]. L tryptophan reversible transport via proton symport, encoded by k141_19_12 or k141_327_2.
- H+ [extracellular space] + Thiosulfate [extracellular space] → H+ [cytosol] + Thiosulfate [cytosol]. Thiosulfate permease, encoded by k141_242_77.
- ATP [cytosol] + H2O [cytosol] + Thiosulfate [extracellular space] → ADP [cytosol] + H+ [cytosol] + Phosphate [cytosol] + Thiosulfate [cytosol]. Thiosulfate transport via ABC system (EC 3.6.3.25), encoded by (k141_261_117 and k141_261_118) or (k141_261_117 and k141_318_20) or (k141_261_118 and k141_327_45) or (k141_318_20 and k141_327_45) or (k141_23_19 and k141_318_19 and k141_318_20 and k141_318_21).
- H+ [periplasm] + Tetradecanoate (n-C14:0) [periplasm] → H+ [cytosol] + Tetradecanoate (n-C14:0) [cytosol]. Tetradecanoate transport via proton symport, encoded by k141_190_13.
- H+ [extracellular space] + Tetracycline [cytosol] → H+ [cytosol] + Tetracycline [extracellular space]. Tetracyline/H+ Antiport, encoded by k141_266_93.
- H+ [extracellular space] + L-Tyrosine [extracellular space] → H+ [cytosol] + L-Tyrosine [cytosol]. L tyrosine reversible transport via proton symport, encoded by k141_19_12 or k141_327_2.
- H+ [extracellular space] + Urate [extracellular space] → H+ [cytosol] + Urate [cytosol]. Urate permease, encoded by k141_325_11.
- H+ [extracellular space] + Uracil [extracellular space] → H+ [cytosol] + Uracil [cytosol]. Uracil transport in via proton symport, encoded by k141_167_40 or k141_266_129 or k141_325_11 or k141_61_4.
- ATP [cytosol] + H2O [cytosol] + L-Valine [extracellular space] → ADP [cytosol] + H+ [cytosol] + Phosphate [cytosol] + L-Valine [cytosol]. L-valine transport via ABC system, encoded by k141_176_219 or k141_176_220 or k141_261_73 or k141_266_177 or (k141_185_113 and k141_185_114 and k141_185_115 and k141_185_116).
- H+ [extracellular space] + L-Valine [extracellular space] → H+ [cytosol] + L-Valine [cytosol]. L valine reversible transport via proton symport, encoded by k141_263_15.
- H+ [extracellular space] + Xanthine [extracellular space] → H+ [cytosol] + Xanthine [cytosol]. Xanthine transport in via proton symport, encoded by k141_167_40 or k141_184_38 or k141_266_129 or k141_325_11.
- ATP [cytosol] + H2O [cytosol] + Xylotriose [extracellular space] → ADP [cytosol] + H+ [cytosol] + Phosphate [cytosol] + Xylotriose [cytosol]. Xylotriose ABC transport, encoded by k141_268_44.
- ATP [cytosol] + H2O [cytosol] + Xylan (4 backbone units, 1 glcur side chain) [extracellular space] → ADP [cytosol] + H+ [cytosol] + Phosphate [cytosol] + Xylan (4 backbone units, 1 glcur side chain) [cytosol]. Oligo-xylan ABC transport, encoded by k141_268_44 or (k141_247_12 and k141_247_7 and k141_67_8 and k141_67_9 and k141_93_11).
- ATP [cytosol] + H2O [cytosol] + Xylobiose [extracellular space] → ADP [cytosol] + H+ [cytosol] + Phosphate [cytosol] + Xylobiose [cytosol]. Xylobiose ABC transport, encoded by k141_268_44.
- ATP [cytosol] + H2O [cytosol] + D-Xylose [extracellular space] → ADP [cytosol] + H+ [cytosol] + Phosphate [cytosol] + D-Xylose [cytosol]. D-xylose transport via ABC system, encoded by k141_268_44 or (k141_179_16 and k141_72_7) or (k141_247_12 and k141_247_7 and k141_67_8 and k141_67_9 and k141_93_11).
- H+ [extracellular space] + D-Xylose [extracellular space] → H+ [cytosol] + D-Xylose [cytosol]. D-xylose transport in via proton symport, encoded by k141_21_16 or k141_280_32.
- Folate [extracellular space] → Folate [cytosol]. Facilitated diffusion, encoded by k141_274_9.
- R Acetoin [extracellular space] + ATP [cytosol] + H2O [cytosol] → R Acetoin [cytosol] + ADP [cytosol] + H+ [cytosol] + Phosphate [cytosol]. Acetoin transport via ABC system, encoded by k141_266_28 or (k141_238_5 and k141_261_87).
- R Acetoin [cytosol] + ATP [cytosol] + H2O [cytosol] → R Acetoin [extracellular space] + ADP [cytosol] + H+ [cytosol] + Phosphate [cytosol]. Acetoin efflux  via ABC system, encoded by k141_238_5 and k141_261_87.
- L-Arginine [extracellular space] + L Ornithine [cytosol] ⇌ L-Arginine [cytosol] + L Ornithine [extracellular space]. Arginineornithine antiporter, encoded by k141_178_7.
- H+ [extracellular space] + L Ornithine [extracellular space] → H+ [cytosol] + L Ornithine [cytosol]. Ornithine transport in via proton symport, encoded by k141_178_7.
- Cadmium [cytosol] + H+ [extracellular space] + Potassium [extracellular space] → Cadmium [extracellular space] + H+ [cytosol] + Potassium [cytosol]. Cadminum transport out via antiport, encoded by k141_261_130.
- Potassium [extracellular space] ⇌ Potassium [cytosol]. Potassium transport via uniport (facilitated diffusion), encoded by k141_67_13.
- Potassium [cytosol] + Sodium [extracellular space] → Potassium [extracellular space] + Sodium [cytosol]. NAKtr, encoded by k141_96_17.
- ATP [cytosol] + H2O [cytosol] + Potassium [extracellular space] → ADP [cytosol] + H+ [cytosol] + Potassium [cytosol] + Phosphate [cytosol]. Potassium ABC transporter (EC 3.6.3.10, 3.6.3.12), encoded by k141_302_50 or k141_302_51 or (k141_302_50 and k141_302_51) or (k141_302_49 and k141_302_50 and k141_302_51).
- Potassium [cytosol] + Ammonium [extracellular space] → Potassium [extracellular space] + Ammonium [cytosol]. Ammonium transport out via K+ antiport, encoded by k141_283_10.
- H+ [extracellular space] + Potassium [extracellular space] + Zinc [cytosol] → H+ [cytosol] + Potassium [cytosol] + Zinc [extracellular space]. Zinc transport out via antiport, encoded by k141_261_130.
- ATP [cytosol] + H2O [cytosol] + Zinc [extracellular space] → ADP [cytosol] + H+ [cytosol] + Phosphate [cytosol] + Zinc [cytosol]. Zinc transport via ABC system (EC 3.6.3.5), encoded by k141_164_4 or k141_176_167 or k141_185_128 or (k141_160_74 and k141_176_167) or (k141_164_6 and k141_176_167) or (k141_176_167 and k141_176_168) or (k141_164_6 and k141_176_166 and k141_176_167) or (k141_185_136 and k141_185_137 and k141_185_138 and k141_185_139 and k141_186_2).
- ATP [cytosol] + Choline [extracellular space] + H2O [cytosol] → ADP [cytosol] + Choline [cytosol] + H+ [cytosol] + Phosphate [cytosol]. Choline transport via ABC system, encoded by k141_87_14 or (k141_87_13 and k141_87_14) or (k141_80_22 and k141_87_14 and k141_87_16).
- ATP [cytosol] + Choline [cytosol] + H2O [cytosol] → ADP [cytosol] + Choline [extracellular space] + H+ [cytosol] + Phosphate [cytosol]. T00114b, encoded by k141_87_14.
- Co2+ [cytosol] ⇌ Co2+ [extracellular space]. Cobalt (Co+2) transport via diffusion (extracellular to cytoplasm), encoded by k141_23_16 or k141_63_50.
- ATP [cytosol] + Co2+ [extracellular space] + H2O [cytosol] → ADP [cytosol] + Co2+ [cytosol] + H+ [cytosol] + Phosphate [cytosol]. Cobalt transport via ABC system, encoded by k141_138_21 or k141_261_62 or (k141_265_10 and k141_274_9) or (k141_185_136 and k141_185_137 and k141_185_138 and k141_185_139 and k141_186_2).
- ATP [cytosol] + Copper [extracellular space] + H2O [cytosol] → ADP [cytosol] + Copper [cytosol] + H+ [cytosol] + Phosphate [cytosol]. Copper transport via ABC system (EC 3.6.3.4), encoded by k141_61_33.
- ATP [cytosol] + Copper [cytosol] + H2O [cytosol] → ADP [cytosol] + Copper [extracellular space] + H+ [cytosol] + Phosphate [cytosol]. Copper export via ATPase (EC 3.6.3.4), encoded by k141_61_33.
- L-Lactate [extracellular space] ⇌ L-Lactate [cytosol]. LACLt2, encoded by k141_325_60.
- H+ [extracellular space] + L-Lactate [cytosol] → H+ [cytosol] + L-Lactate [extracellular space]. L LACt3, encoded by k141_200_19.
- 2 H+ [extracellular space] + L-Lactate [cytosol] + L-Malate [extracellular space] + Sodium [cytosol] → 2 H+ [cytosol] + L-Lactate [extracellular space] + L-Malate [cytosol] + Sodium [extracellular space]. Malate HNa lactate antiporter, encoded by k141_138_118.
- ATP [cytosol] + H2O [cytosol] + Magnesium [extracellular space] → ADP [cytosol] + H+ [cytosol] + Magnesium [cytosol] + Phosphate [cytosol]. Magnesium transport via ABC system (EC 3.6.3.2), encoded by k141_243_9.
- Magnesium [cytosol] ⇌ Magnesium [extracellular space]. Magnesium transport in/out via permease (no H+), encoded by k141_172_12 or k141_23_16 or k141_63_50.
- ATP [cytosol] + H2O [cytosol] + Manganese [extracellular space] → ADP [cytosol] + H+ [cytosol] + Manganese [cytosol] + Phosphate [cytosol]. Manganese transport via ABC system (EC 3.6.3.35), encoded by k141_112_14 or k141_176_167 or (k141_164_4 and k141_164_5) or (k141_164_3 and k141_164_5 and k141_176_167) or (k141_164_3 and k141_164_6 and k141_261_122).
- ATP [cytosol] + H2O [cytosol] + Manganese [cytosol] → ADP [cytosol] + H+ [cytosol] + Manganese [extracellular space] + Phosphate [cytosol]. T0034b (EC 3.6.3.35), encoded by k141_176_168.
- H+ [extracellular space] + Manganese [extracellular space] → H+ [cytosol] + Manganese [cytosol]. Manganese transport in via proton symport, encoded by k141_154_16.
- 2 H+ [extracellular space] + Manganese [cytosol] → 2 H+ [cytosol] + Manganese [extracellular space]. Mn2t, encoded by k141_154_16.
- ATP [cytosol] + H2O [cytosol] + Molybdate [extracellular space] → ADP [cytosol] + H+ [cytosol] + Molybdate [cytosol] + Phosphate [cytosol]. Molybdate transport via ABC system (EC 3.6.3.29), encoded by k141_261_117 or k141_261_118 or (k141_176_18 and k141_261_118) or (k141_261_117 and k141_261_118) or (k141_261_117 and k141_318_20) or (k141_261_118 and k141_261_119) or (k141_261_118 and k141_327_45) or (k141_318_20 and k141_327_45) or (k141_261_117 and k141_261_118 and k141_261_119).
- ATP [cytosol] + H2O [cytosol] + Molybdate [cytosol] → ADP [cytosol] + H+ [cytosol] + Molybdate [extracellular space] + Phosphate [cytosol]. T06232b (EC 3.6.3.29), encoded by k141_176_18 and k141_261_118.
- ATP [cytosol] + H2O [cytosol] + Nickel [extracellular space] → ADP [cytosol] + H+ [cytosol] + Nickel [cytosol] + Phosphate [cytosol]. Nickel transport via ABC system (EC 3.6.3.24), encoded by k141_124_2 or (k141_185_138 and k141_268_45 and k141_93_11) or (k141_185_136 and k141_185_138 and k141_185_139 and k141_261_48) or (k141_185_136 and k141_185_137 and k141_185_138 and k141_185_139 and k141_186_2).
- Nickel [cytosol] ⇌ Nickel [extracellular space]. Nickel transport in/out via permease(noH+), encoded by k141_63_50.
- H+ [extracellular space] + Nitrite [extracellular space] → H+ [cytosol] + Nitrite [cytosol]. Nitrite transport in via proton symport, reversible, encoded by k141_167_35 or k141_185_30 or k141_59_12.
- H+ [extracellular space] + Nitrite [cytosol] → H+ [cytosol] + Nitrite [extracellular space]. Nitrite transport out via proton antiport, encoded by k141_185_30.
- ATP [cytosol] + H2O [cytosol] + D-Ribose [extracellular space] → ADP [cytosol] + H+ [cytosol] + Phosphate [cytosol] + D-Ribose [cytosol]. D-ribose transport via ABC system (EC 3.6.3.17), encoded by k141_185_109 or (k141_268_64 and k141_286_8) or (k141_72_6 and k141_72_7) or (k141_179_16 and k141_200_4 and k141_247_36) or (k141_185_108 and k141_185_110 and k141_286_8) or (k141_72_5 and k141_72_6 and k141_72_7) or (k141_72_5 and k141_72_6 and k141_72_7 and k141_72_8).
- ATP [cytosol] + H2O [cytosol] + D-Ribose [cytosol] → ADP [cytosol] + H+ [cytosol] + Phosphate [cytosol] + D-Ribose [extracellular space]. D ribose transport out via ABC system, encoded by k141_72_5 and k141_72_6 and k141_72_7 and k141_72_8.